Rhodosporidium toruloides-GEM_v1.3.0 (SysBioChalmers/MESBcourse): Tryptophan metabolism
Organism: Rhodotorula toruloides NP11
60 reactions and 23 genes.
The model file names no subsystems; reactions are grouped by the subsystem or pathway that their identifiers have in BiGG, VMH, KEGG or MetaCyc, so a group may be only a fragment of its pathway.

1. acetyl-CoA C-acetyltransferase (r_0103), EC 2.3.1.9
   11.523 prot_M7WL18 + 2 acetyl-CoA -> acetoacetyl-CoA + CoA  (cytoplasm)
   Genes: RHTO_02048
   Note: Included by getModelFromHomology

2. acetyl-CoA C-acetyltransferase (r_0104), EC 2.3.1.9
   11.523 prot_M7WL18 [cytoplasm] + 2 acetyl-CoA [mitochondrion] -> acetoacetyl-CoA [mitochondrion] + CoA [mitochondrion]
   Genes: RHTO_02048
   Note: Included by getModelFromHomology

3. aldehyde dehydrogenase (acetylaldehyde, NAD) (r_0174_EXP_1), EC 1.2.1.5
   0.0910196 prot_M7WSZ7 [cytoplasm] + acetaldehyde [mitochondrion] + H2O [mitochondrion] + NAD [mitochondrion] -> acetate [mitochondrion] + 2 H+ [mitochondrion] + NADH [mitochondrion]
   Genes: RHTO_02062
   Note: Included by getModelFromHomology

4. aldehyde dehydrogenase (acetylaldehyde, NAD) (r_0174_EXP_2), EC 1.2.1.5
   0.394855 prot_M7WN91 [cytoplasm] + acetaldehyde [mitochondrion] + H2O [mitochondrion] + NAD [mitochondrion] -> acetate [mitochondrion] + 2 H+ [mitochondrion] + NADH [mitochondrion]
   Genes: RHTO_04310
   Note: Included by getModelFromHomology

5. aldehyde dehydrogenase (acetylaldehyde, NAD) (r_0174_EXP_3), EC 1.2.1.5
   0.445543 prot_M7X6W7 [cytoplasm] + acetaldehyde [mitochondrion] + H2O [mitochondrion] + NAD [mitochondrion] -> acetate [mitochondrion] + 2 H+ [mitochondrion] + NADH [mitochondrion]
   Genes: RHTO_04425
   Note: Included by getModelFromHomology

6. aldehyde dehydrogenase (acetylaldehyde, NAD) (r_0174_EXP_4), EC 1.2.1.5
   0.420822 prot_M7WKL7 [cytoplasm] + acetaldehyde [mitochondrion] + H2O [mitochondrion] + NAD [mitochondrion] -> acetate [mitochondrion] + 2 H+ [mitochondrion] + NADH [mitochondrion]
   Genes: RHTO_05838
   Note: Included by getModelFromHomology

7. aldehyde dehydrogenase (acetylaldehyde, NADP) (r_0175_EXP_1), EC 1.2.1.5
   0.0910196 prot_M7WSZ7 [cytoplasm] + acetaldehyde [mitochondrion] + H2O [mitochondrion] + NADP(+) [mitochondrion] -> acetate [mitochondrion] + 2 H+ [mitochondrion] + NADPH [mitochondrion]
   Genes: RHTO_02062
   Note: Included by getModelFromHomology

8. aldehyde dehydrogenase (acetylaldehyde, NADP) (r_0175_EXP_2), EC 1.2.1.5
   0.394855 prot_M7WN91 [cytoplasm] + acetaldehyde [mitochondrion] + H2O [mitochondrion] + NADP(+) [mitochondrion] -> acetate [mitochondrion] + 2 H+ [mitochondrion] + NADPH [mitochondrion]
   Genes: RHTO_04310
   Note: Included by getModelFromHomology

9. aldehyde dehydrogenase (acetylaldehyde, NADP) (r_0175_EXP_3), EC 1.2.1.5
   0.445543 prot_M7X6W7 [cytoplasm] + acetaldehyde [mitochondrion] + H2O [mitochondrion] + NADP(+) [mitochondrion] -> acetate [mitochondrion] + 2 H+ [mitochondrion] + NADPH [mitochondrion]
   Genes: RHTO_04425
   Note: Included by getModelFromHomology

10. aldehyde dehydrogenase (acetylaldehyde, NADP) (r_0175_EXP_4), EC 1.2.1.5
   0.420822 prot_M7WKL7 [cytoplasm] + acetaldehyde [mitochondrion] + H2O [mitochondrion] + NADP(+) [mitochondrion] -> acetate [mitochondrion] + 2 H+ [mitochondrion] + NADPH [mitochondrion]
   Genes: RHTO_05838
   Note: Included by getModelFromHomology

11. aldehyde dehydrogenase (indole-3-acetaldehyde, NAD) (r_0176_EXP_1), EC 1.2.1.5
   0.0910196 prot_M7WSZ7 [cytoplasm] + H2O [mitochondrion] + indol-3-ylacetaldehyde [mitochondrion] + NAD [mitochondrion] -> 2 H+ [mitochondrion] + indole-3-acetate [mitochondrion] + NADH [mitochondrion]
   Genes: RHTO_02062
   Note: Included by getModelFromHomology

12. aldehyde dehydrogenase (indole-3-acetaldehyde, NAD) (r_0176_EXP_2), EC 1.2.1.5
   0.267458 prot_M7WN91 [cytoplasm] + H2O [mitochondrion] + indol-3-ylacetaldehyde [mitochondrion] + NAD [mitochondrion] -> 2 H+ [mitochondrion] + indole-3-acetate [mitochondrion] + NADH [mitochondrion]
   Genes: RHTO_04310
   Note: Included by getModelFromHomology

13. aldehyde dehydrogenase (indole-3-acetaldehyde, NAD) (r_0176_EXP_3), EC 1.2.1.5
   0.301792 prot_M7X6W7 [cytoplasm] + H2O [mitochondrion] + indol-3-ylacetaldehyde [mitochondrion] + NAD [mitochondrion] -> 2 H+ [mitochondrion] + indole-3-acetate [mitochondrion] + NADH [mitochondrion]
   Genes: RHTO_04425
   Note: Included by getModelFromHomology

14. aldehyde dehydrogenase (indole-3-acetaldehyde, NAD) (r_0176_EXP_4), EC 1.2.1.5
   0.285047 prot_M7WKL7 [cytoplasm] + H2O [mitochondrion] + indol-3-ylacetaldehyde [mitochondrion] + NAD [mitochondrion] -> 2 H+ [mitochondrion] + indole-3-acetate [mitochondrion] + NADH [mitochondrion]
   Genes: RHTO_05838
   Note: Included by getModelFromHomology

15. aldehyde dehydrogenase (indole-3-acetaldehyde, NADP) (r_0178_EXP_1), EC 1.2.1.5
   0.0910196 prot_M7WSZ7 [cytoplasm] + H2O [mitochondrion] + indol-3-ylacetaldehyde [mitochondrion] + NADP(+) [mitochondrion] -> 2 H+ [mitochondrion] + indole-3-acetate [mitochondrion] + NADPH [mitochondrion]
   Genes: RHTO_02062
   Note: Included by getModelFromHomology

16. aldehyde dehydrogenase (indole-3-acetaldehyde, NADP) (r_0178_EXP_2), EC 1.2.1.5
   0.267458 prot_M7WN91 [cytoplasm] + H2O [mitochondrion] + indol-3-ylacetaldehyde [mitochondrion] + NADP(+) [mitochondrion] -> 2 H+ [mitochondrion] + indole-3-acetate [mitochondrion] + NADPH [mitochondrion]
   Genes: RHTO_04310
   Note: Included by getModelFromHomology

17. aldehyde dehydrogenase (indole-3-acetaldehyde, NADP) (r_0178_EXP_3), EC 1.2.1.5
   0.301792 prot_M7X6W7 [cytoplasm] + H2O [mitochondrion] + indol-3-ylacetaldehyde [mitochondrion] + NADP(+) [mitochondrion] -> 2 H+ [mitochondrion] + indole-3-acetate [mitochondrion] + NADPH [mitochondrion]
   Genes: RHTO_04425
   Note: Included by getModelFromHomology

18. aldehyde dehydrogenase (indole-3-acetaldehyde, NADP) (r_0178_EXP_4), EC 1.2.1.5
   0.285047 prot_M7WKL7 [cytoplasm] + H2O [mitochondrion] + indol-3-ylacetaldehyde [mitochondrion] + NADP(+) [mitochondrion] -> 2 H+ [mitochondrion] + indole-3-acetate [mitochondrion] + NADPH [mitochondrion]
   Genes: RHTO_05838
   Note: Included by getModelFromHomology

19. Aminobutyraldehyde dehydrogenase (r_0201_EXP_1), EC 1.2.1.5
   0.0910196 prot_M7WSZ7 [cytoplasm] + 4-aminobutanal [mitochondrion] + H2O [mitochondrion] + NAD [mitochondrion] -> gamma-aminobutyrate [mitochondrion] + 2 H+ [mitochondrion] + NADH [mitochondrion]
   Genes: RHTO_02062
   Note: Included by getModelFromHomology

20. Aminobutyraldehyde dehydrogenase (r_0201_EXP_2), EC 1.2.1.5
   0.267458 prot_M7WN91 [cytoplasm] + 4-aminobutanal [mitochondrion] + H2O [mitochondrion] + NAD [mitochondrion] -> gamma-aminobutyrate [mitochondrion] + 2 H+ [mitochondrion] + NADH [mitochondrion]
   Genes: RHTO_04310
   Note: Included by getModelFromHomology

21. Aminobutyraldehyde dehydrogenase (r_0201_EXP_3), EC 1.2.1.5
   0.301792 prot_M7X6W7 [cytoplasm] + 4-aminobutanal [mitochondrion] + H2O [mitochondrion] + NAD [mitochondrion] -> gamma-aminobutyrate [mitochondrion] + 2 H+ [mitochondrion] + NADH [mitochondrion]
   Genes: RHTO_04425
   Note: Included by getModelFromHomology

22. Aminobutyraldehyde dehydrogenase (r_0201_EXP_4), EC 1.2.1.5
   0.285047 prot_M7WKL7 [cytoplasm] + 4-aminobutanal [mitochondrion] + H2O [mitochondrion] + NAD [mitochondrion] -> gamma-aminobutyrate [mitochondrion] + 2 H+ [mitochondrion] + NADH [mitochondrion]
   Genes: RHTO_05838
   Note: Included by getModelFromHomology

23. catalase (r_0255), EC 1.11.1.6
   8.62525e-06 prot_M7XNG2 + 2 hydrogen peroxide -> 2 H2O + oxygen  (cytoplasm)
   Genes: RHTO_01370
   Note: Included by getModelFromHomology

24. catalase (r_0256_EXP_1), EC 1.11.1.6
   8.62525e-06 prot_M7XNG2 [cytoplasm] + 2 hydrogen peroxide [peroxisome] -> 2 H2O [peroxisome] + oxygen [peroxisome]
   Genes: RHTO_01370
   Note: Included by getModelFromHomology

25. catalase (r_0256_EXP_2), EC 1.11.1.6
   5.74352e-06 prot_M7X4E9 [cytoplasm] + 2 hydrogen peroxide [peroxisome] -> 2 H2O [peroxisome] + oxygen [peroxisome]
   Genes: RHTO_02929
   Note: Included by getModelFromHomology

26. L-tryptophan:oxygen 2,3-oxidoreductase (decyclizing) (r_0694), EC 1.13.11.52
   1.4437 prot_M7WSV5 + L-tryptophan + oxygen -> N-formyl-L-kynurenine  (cytoplasm)
   Genes: RHTO_07381
   Note: Included by getModelFromHomology

27. phytoceramidase (r_0920), EC 1.14.14.-
   149.224 prot_M7Y032 [cytoplasm] + cerotic acid [endoplasmic reticulum] + phytosphingosine [endoplasmic reticulum] -> ceramide-2 (C26) [endoplasmic reticulum]
   Genes: RHTO_00381
   Note: Included by getModelFromHomology

28. Indole-3-acetaldehyde:NAD+ oxidoreductase (r_4294), EC 1.2.1.3
   H2O + indol-3-ylacetaldehyde + NAD -> 2 H+ + indole-3-acetate + NADH  (cytoplasm)
   Genes: RHTO0S_21e01882g
   Note: Included by getModelFromHomology

29. 2-aminoadipate transaminase (r_0018), EC 2.6.1.39, 2.6.1.57, 2.6.1.7
   0.0093281 prot_M7XIA6 + 2-oxoadipic acid + L-glutamate -> 2-oxoglutarate + L-2-aminoadipate  (cytoplasm)
   Genes: RHTO_07353
   Note: Included by getModelFromHomology

30. 2-aminoadipate transaminase (reversible) (r_0018_REV), EC 2.6.1.39, 2.6.1.57, 2.6.1.7
   0.0516737 prot_M7XIA6 + 2-oxoglutarate + L-2-aminoadipate -> 2-oxoadipic acid + L-glutamate  (cytoplasm)
   Genes: RHTO_07353
   Note: Included by getModelFromHomology

31. phenylalanine transaminase (reversible) (r_0851_REV_EXP_1), EC 2.6.1.39, 2.6.1.57
   0.0145748 prot_M7X6L8 + keto-phenylpyruvate + L-glutamate -> 2-oxoglutarate + L-phenylalanine  (cytoplasm)
   Genes: RHTO_00143
   Note: Identified by MENECO to produce biomass components

32. phenylalanine transaminase (r_0851_EXP_1), EC 2.6.1.39, 2.6.1.57
   0.0145748 prot_M7X6L8 + 2-oxoglutarate + L-phenylalanine -> keto-phenylpyruvate + L-glutamate  (cytoplasm)
   Genes: RHTO_00143
   Note: Identified by MENECO to produce biomass components

33. phenylalanine transaminase (reversible) (r_0851_REV_EXP_2), EC 2.6.1.39, 2.6.1.57
   0.0136083 prot_M7X1I9 + keto-phenylpyruvate + L-glutamate -> 2-oxoglutarate + L-phenylalanine  (cytoplasm)
   Genes: RHTO_07034
   Note: Identified by MENECO to produce biomass components

34. phenylalanine transaminase (r_0851_EXP_2), EC 2.6.1.39, 2.6.1.57
   0.0136083 prot_M7X1I9 + 2-oxoglutarate + L-phenylalanine -> keto-phenylpyruvate + L-glutamate  (cytoplasm)
   Genes: RHTO_07034
   Note: Identified by MENECO to produce biomass components

35. tyrosine transaminase (r_1063_EXP_1), EC 2.6.1.39, 2.6.1.57
   0.0145748 prot_M7X6L8 + 3-(4-hydroxyphenyl)pyruvate + L-glutamate -> 2-oxoglutarate + L-tyrosine  (cytoplasm)
   Genes: RHTO_00143
   Note: Identified by MENECO to produce biomass components

36. tryptophan transaminase (r_1056_EXP_1), EC 2.6.1.39, 2.6.1.57
   0.0499706 prot_M7X6L8 + 2-oxoglutarate + L-tryptophan -> indole-3-pyruvate + L-glutamate  (cytoplasm)
   Genes: RHTO_00143
   Note: Identified by MENECO to produce biomass components

37. tyrosine transaminase (r_1063_EXP_2), EC 2.6.1.39, 2.6.1.57
   0.0136083 prot_M7X1I9 + 3-(4-hydroxyphenyl)pyruvate + L-glutamate -> 2-oxoglutarate + L-tyrosine  (cytoplasm)
   Genes: RHTO_07034
   Note: Identified by MENECO to produce biomass components

38. tryptophan transaminase (r_1056_EXP_2), EC 2.6.1.39, 2.6.1.57
   0.0466571 prot_M7X1I9 + 2-oxoglutarate + L-tryptophan -> indole-3-pyruvate + L-glutamate  (cytoplasm)
   Genes: RHTO_07034
   Note: Identified by MENECO to produce biomass components

39. tyrosine transaminase (reversible) (r_1063_REV_EXP_1), EC 2.6.1.39, 2.6.1.57
   0.0349794 prot_M7X6L8 + 2-oxoglutarate + L-tyrosine -> 3-(4-hydroxyphenyl)pyruvate + L-glutamate  (cytoplasm)
   Genes: RHTO_00143
   Note: Identified by MENECO to produce biomass components

40. tyrosine transaminase (reversible) (r_1063_REV_EXP_2), EC 2.6.1.39, 2.6.1.57
   0.03266 prot_M7X1I9 + 2-oxoglutarate + L-tyrosine -> 3-(4-hydroxyphenyl)pyruvate + L-glutamate  (cytoplasm)
   Genes: RHTO_07034
   Note: Identified by MENECO to produce biomass components

41. 3-hydroxy-L-kynurenine hydrolase (r_0045), EC 3.7.1.3
   4.65151 prot_M7XBT5 + 3-hydroxy-L-kynurenine + H2O -> 3-hydroxyanthranilate + L-alanine  (cytoplasm)
   Genes: RHTO_02095
   Note: Included by getModelFromHomology

42. 3-hydroxyanthranilate 3,4-dioxygenase (r_0058), EC 1.13.11.6
   0.241 prot_M7XKN2 + 3-hydroxyanthranilate + oxygen -> 2-amino-3-carboxymuconate-6-semialdehyde + H+  (cytoplasm)
   Genes: RHTO_04617
   Note: Included by getModelFromHomology

43. kynurenine aminotransferase (reversible) (r_2112_REV), EC 2.6.1.7
   0.0093281 prot_M7XIA6 + L-alanine + kynurenic acid -> L-kynurenine + pyruvate  (cytoplasm)
   Genes: RHTO_07353
   Note: Included by getModelFromHomology

44. kynureninase (r_0670), EC 3.7.1.3
   1.01752 prot_M7XBT5 + H2O + L-kynurenine -> anthranilate + H+ + L-alanine  (cytoplasm)
   Genes: RHTO_02095
   Note: Included by getModelFromHomology

45. kynurenine 3-monooxygenase (r_0671), EC 1.14.13.9
   8.20608 prot_M7XHR0 + H+ + L-kynurenine + NADPH + oxygen -> 3-hydroxy-L-kynurenine + H2O + NADP(+)  (cytoplasm)
   Genes: RHTO_04218
   Note: Included by getModelFromHomology

46. aldehyde dehydrogenase (acetaldehyde, NADP) (r_0173_EXP_1), EC 1.2.1.4
   18.9004 prot_M7WN91 + acetaldehyde + H2O + NADP(+) -> acetate + 2 H+ + NADPH  (cytoplasm)
   Genes: RHTO_04310
   Note: Included by getModelFromHomology

47. aldehyde dehydrogenase (acetaldehyde, NADP) (r_0173_EXP_2), EC 1.2.1.4
   21.3267 prot_M7X6W7 + acetaldehyde + H2O + NADP(+) -> acetate + 2 H+ + NADPH  (cytoplasm)
   Genes: RHTO_04425
   Note: Included by getModelFromHomology

48. aldehyde dehydrogenase (acetaldehyde, NADP) (r_0173_EXP_3), EC 1.2.1.4
   20.1433 prot_M7WKL7 + acetaldehyde + H2O + NADP(+) -> acetate + 2 H+ + NADPH  (cytoplasm)
   Genes: RHTO_05838
   Note: Included by getModelFromHomology

49. aldehyde dehydrogenase (indole-3-acetaldehyde, NADP) (r_0177_EXP_1), EC 1.2.1.4
   3.13612 prot_M7WN91 + H2O + indol-3-ylacetaldehyde + NADP(+) -> 2 H+ + indole-3-acetate + NADPH  (cytoplasm)
   Genes: RHTO_04310
   Note: Included by getModelFromHomology

50. aldehyde dehydrogenase (indole-3-acetaldehyde, NADP) (r_0177_EXP_2), EC 1.2.1.4
   3.53872 prot_M7X6W7 + H2O + indol-3-ylacetaldehyde + NADP(+) -> 2 H+ + indole-3-acetate + NADPH  (cytoplasm)
   Genes: RHTO_04425
   Note: Included by getModelFromHomology

51. aldehyde dehydrogenase (indole-3-acetaldehyde, NADP) (r_0177_EXP_3), EC 1.2.1.4
   3.34237 prot_M7WKL7 + H2O + indol-3-ylacetaldehyde + NADP(+) -> 2 H+ + indole-3-acetate + NADPH  (cytoplasm)
   Genes: RHTO_05838
   Note: Included by getModelFromHomology

52. kynurenine aminotransferase (r_2112), EC 2.6.1.7
   0.071469 prot_M7XIA6 + L-kynurenine + pyruvate -> L-alanine + kynurenic acid  (cytoplasm)
   Genes: RHTO_07353
   Note: Included by getModelFromHomology

53. glycine-cleavage complex (lipoamide) (r_0505_EXP_1), EC 1.2.4.2, 1.4.4.2, 1.8.1.4, 2.1.2.10, 2.3.1.61
   0.0157487 prot_M7WKF8 [cytoplasm] + 0.0331856 prot_M7WPA9 [cytoplasm] + 0.0162134 prot_M7WR40 [cytoplasm] + dihydrolipoamide [mitochondrion] + NAD [mitochondrion] -> H+ [mitochondrion] + lipoamide [mitochondrion] + NADH [mitochondrion]
   Genes: RHTO_02312 and RHTO_07893 and RHTO_04225
   Note: Included by getModelFromHomology

54. oxoglutarate dehydrogenase (lipoamide) (r_0832), EC 1.2.4.2, 1.8.1.4, 2.3.1.61
   0.0218152 prot_M7WKF8 [cytoplasm] + 0.0224589 prot_M7WR40 [cytoplasm] + 0.0490502 prot_M7XGI7 [cytoplasm] + 2-oxoglutarate [mitochondrion] + H+ [mitochondrion] + lipoamide [mitochondrion] -> CO2 [mitochondrion] + S(8)-succinyldihydrolipoamide [mitochondrion]
   Genes: RHTO_02312 and RHTO_07893 and RHTO_07860
   Note: Included by getModelFromHomology

55. oxoglutarate dehydrogenase (dihydrolipoamide S-succinyltransferase) (r_0831), EC 1.2.4.2, 1.8.1.4, 2.3.1.61
   0.153208 prot_M7WKF8 [cytoplasm] + 0.157729 prot_M7WR40 [cytoplasm] + 0.344479 prot_M7XGI7 [cytoplasm] + CoA [mitochondrion] + S(8)-succinyldihydrolipoamide [mitochondrion] -> dihydrolipoamide [mitochondrion] + succinyl-CoA [mitochondrion]
   Genes: RHTO_02312 and RHTO_07893 and RHTO_07860
   Note: Included by getModelFromHomology

56. glycine-cleavage complex (lipoamide) (r_0505_EXP_2), EC 1.2.4.2, 1.4.4.2, 1.8.1.4, 2.1.2.10, 2.3.1.61
   0.0157487 prot_M7WKF8 [cytoplasm] + 0.0162134 prot_M7WR40 [cytoplasm] + 0.03541 prot_M7XGI7 [cytoplasm] + dihydrolipoamide [mitochondrion] + NAD [mitochondrion] -> H+ [mitochondrion] + lipoamide [mitochondrion] + NADH [mitochondrion]
   Genes: RHTO_02312 and RHTO_07893 and RHTO_07860
   Note: Included by getModelFromHomology

57. glycine-cleavage complex (lipoamide) (r_0505_EXP_3), EC 1.2.4.2, 1.4.4.2, 1.8.1.4, 2.1.2.10, 2.3.1.61
   0.0162134 prot_M7WR40 [cytoplasm] + 0.0361142 prot_M7X0P4 [cytoplasm] + 0.00540941 prot_M7X413 [cytoplasm] + 0.0141185 prot_M7XCY6 [cytoplasm] + dihydrolipoamide [mitochondrion] + NAD [mitochondrion] -> H+ [mitochondrion] + lipoamide [mitochondrion] + NADH [mitochondrion]
   Genes: RHTO_02808 and RHTO_01709 and RHTO_07893 and RHTO_06925
   Note: Included by getModelFromHomology

58. glycine-cleavage complex (lipoamide) (r_0505_EXP_4), EC 1.2.4.2, 1.4.4.2, 1.8.1.4, 2.1.2.10, 2.3.1.61
   23.2419 prot_M7XGI7 [cytoplasm] + dihydrolipoamide [mitochondrion] + NAD [mitochondrion] -> H+ [mitochondrion] + lipoamide [mitochondrion] + NADH [mitochondrion]
   Genes: RHTO_07860
   Note: Included by getModelFromHomology

59. 5-Hydroxyindoleacetaldehyde:NAD+ oxidoreductase (r_4301), EC 1.2.1.3
   H2O + NAD + 5-Hydroxyindoleacetaldehyde -> H+ + NADH + 5-Hydroxyindoleacetate  (cytoplasm)
   Genes: RHTO0S_21e01882g
   Note: Included by getModelFromHomology

60. 5-Hydroxyindoleacetaldehyde:NAD+ oxidoreductase (reversible) (r_4301_REV), EC 1.2.1.3
   H+ + NADH + 5-Hydroxyindoleacetate -> H2O + NAD + 5-Hydroxyindoleacetaldehyde  (cytoplasm)
   Genes: RHTO0S_21e01882g
   Note: Included by getModelFromHomology

Genes: RHTO_07353, RHTO_02095, RHTO_04617, RHTO_02048, RHTO_04310, RHTO_04425, RHTO_05838, RHTO_02062, RHTO_01370, RHTO_02929, RHTO_02312, RHTO_07893, RHTO_04225, RHTO_07860, RHTO_02808, RHTO_01709, RHTO_06925, RHTO_04218, RHTO_07381, RHTO_00143, RHTO_07034, RHTO_00381, RHTO0S_21e01882g